Cardiolipin Biosynthesis CL(18:4(6Z,9Z,12Z,15Z)/18:0/14:0/22:5(7Z,10Z,13Z,16Z,19Z)) (SMP0219447, PW221140)

Organism: Homo sapiens
Category: Metabolic

Summary:
Cardiolipin (CL) is an important component of the inner mitochondrial membrane where it constitutes about 20% of the total lipid composition. It is essential for the optimal function of numerous enzymes that are involved in mitochondrial energy metabolism (Wikipedia). Cardiolipin biosynthesis occurs mainly in the mitochondria, but there also exists an alternative synthesis route for CDP-diacylglycerol that takes place in the endoplasmic reticulum. This second route may supplement this pathway. All membrane-localized enzymes are coloured dark green in the image. First, dihydroxyacetone phosphate (or glycerone phosphate) from glycolysis is used by the cytosolic enzyme glycerol-3-phosphate dehydrogenase [NAD(+)] to synthesize sn-glycerol 3-phosphate. Second, the mitochondrial outer membrane enzyme glycerol-3-phosphate acyltransferase esterifies an acyl-group to the sn-1 position of sn-glycerol 3-phosphate to form 1-acyl-sn-glycerol 3-phosphate (lysophosphatidic acid or LPA). Third, the enzyme 1-acyl-sn-glycerol-3-phosphate acyltransferase converts LPA into phosphatidic acid (PA or 1,2-diacyl-sn-glycerol 3-phosphate) by esterifying an acyl-group to the sn-2 position of the glycerol backbone. PA is then transferred to the inner mitochondrial membrane to continue cardiolipin synthesis. Fourth, magnesium-dependent phosphatidate cytidylyltransferase catalyzes the conversion of PA into CDP-diacylglycerol. Fifth, CDP-diacylglycerol--glycerol-3-phosphate 3-phosphatidyltransferase synthesizes phosphatidylglycerophosphate (PGP). Sixth, phosphatidylglycerophosphatase and protein-tyrosine phosphatase dephosphorylates PGP to form phosphatidylglycerol (PG). Last, cardiolipin synthase catalyzes the synthesis of cardiolipin by transferring a phosphatidyl group from a second CDP-diacylglycerol to PG. It requires a divalent metal cation cofactor.

Reactions among these elements:
1. Dihydroxyacetone phosphate + NADH => Glycerol 3-phosphate + NAD; enzyme: Glycerol-3-phosphate dehydrogenase [NAD(+)], cytoplasmic (GPD1)
2. Stearidonoyl-CoA + Glycerol 3-phosphate => Coenzyme A + LysoPA(18:4(6Z,9Z,12Z,15Z)/0:0); enzyme: Glycerol-3-phosphate acyltransferase (GPAM)

Proteins:
Glycerol-3-phosphate dehydrogenase [NAD(+)], cytoplasmic (GPD1, P21695); 1-Acyl-sn-glycerol-3-phosphate acyltransferase epsilon (AGPAT5, Q9NUQ2); Phosphatidate cytidylyltransferase 2 (CDS2, O95674); CDP-diacylglycerol--glycerol-3-phosphate 3-phosphatidyltransferase, mitochondrial (PGS1, Q32NB8); Phosphatidylglycerophosphatase and protein-tyrosine phosphatase 1 (PTPMT1, Q8WUK0); Cardiolipin synthase (CRLS1, Q9UJA2); Glycerol-3-phosphate acyltransferase

Genes in the diagram:
GPAM

Metabolites:
Coenzyme A; Cytidine monophosphate; Cytidine triphosphate; Dihydroxyacetone phosphate; Glycerol 3-phosphate; Hydrogen Ion; LysoPA(18:4(6Z,9Z,12Z,15Z)/0:0); NAD; NADH; PA(18:4(6Z,9Z,12Z,15Z)/18:0); PG(16:0/16:0); Phosphate; Pyrophosphate; Stearidonoyl-CoA; Stearoyl-CoA; Water

References:
PMID 16678169, PMID 21173190, PMID 22409430, PMID 18238778, PMID 24549054, PMID 7772607, PMID 14702039, PMID 17974005